diel_sorghum_model (LucianaMartins26/DielModels): Reactions with no subsystem (part 7 of 12)
Organism: an organism or community that the file does not name
2266 reactions.

- 5'-Phosphoribosylglycinamide Night + 5,10-Methenyltetrahydrofolate Night + H2O_c Night ⇌ 5'-Phosphoribosyl-N-formylglycinamide Night + Tetrahydrofolate Night in the cytosol  Night. phosphoribosylglycinamide formyltransferase, no gene assigned.
- ATP_c Night + 5'-Phosphoribosyl-N-formylglycinamide Night + L-Glutamine_c Night + H2O_c Night ⇌ ADP_c Night + Orthophosphate_c Night + 2-(Formamido)-N1-(5'-phosphoribosyl)acetamidine Night + L-Glutamate_c Night in the cytosol  Night. AIR synthase-related family protein, no gene assigned.
- 2-(Formamido)-N1-(5'-phosphoribosyl)acetamidine Night + ATP_c Night ⇌ ADP_c Night + Orthophosphate_c Night + Aminoimidazole ribotide Night in the cytosol  Night. phosphoribosylformylglycinamidine cyclo-ligase, chloroplast / phosphoribosyl-aminoimidazole synthetase / AIR synthase (PUR5), no gene assigned.
- ATP_c Night + Riboflavin Night ⇌ ADP_c Night + FMN Night in the cytosol  Night. riboflavin kinase/FAD synthetase family protein, no gene assigned.
- CDP Night + ATP_c Night ⇌ CTP Night + ADP_c Night in the cytosol  Night. nucleoside diphosphate kinase 1 (NDK1), no gene assigned.
- ATP_c Night + UTP Night + NH3_c Night ⇌ ADP_c Night + Orthophosphate_c Night + CTP Night in the cytosol  Night. CTP synthase, putative / UTP--ammonia ligase, putative, no gene assigned.
- ATP_c Night + UTP Night + L-Glutamine_c Night + H2O_c Night ⇌ ADP_c Night + Orthophosphate_c Night + CTP Night + L-Glutamate_c Night in the cytosol  Night. CTP synthase, putative / UTP--ammonia ligase, putative, no gene assigned.
- ATP_c Night + Thiamin diphosphate_c Night ⇌ Thiamin triphosphate Night + ADP_c Night in the cytosol  Night. thiamin pyrophosphokinase, putative, no gene assigned.
- IDP Night + ATP_c Night ⇌ ITP Night + ADP_c Night in the cytosol  Night. nucleoside diphosphate kinase 1 (NDK1), no gene assigned.
- ATP_c Night + Acetyl-CoA Night + HCO3- Night ⇌ ADP_c Night + Orthophosphate_c Night + Malonyl-CoA Night in the cytosol  Night. acetyl-CoA carboxylase 1 (ACC1), no gene assigned.
- Glycerol Night + ATP_c Night ⇌ ADP_c Night + sn-Glycerol 3-phosphate Night in the cytosol  Night. glycerol kinase, putative, no gene assigned.
- ATP_c Night + D-Fructose Night ⇌ ADP_c Night + beta-D-Fructose 6-phosphate Night in the cytosol  Night. pfkB-type carbohydrate kinase family protein, no gene assigned.
- ATP_c Night + L-Glutamate_c Night + L-Cysteine Night ⇌ ADP_c Night + Orthophosphate_c Night + gamma-L-Glutamyl-L-cysteine Night in the cytosol  Night. glutamate-cysteine ligase / gamma-glutamylcysteine synthetase (GSH1), no gene assigned.
- ATP_c Night + Tetrahydrofolate Night + L-Glutamate_c Night ⇌ Tetrahydrofolyl-[Glu](2) Night + ADP_c Night + Orthophosphate_c Night in the cytosol  Night. folylpolyglutamate synthase (fpgs2), no gene assigned.
- Tetrahydrofolate Night + Formate Night + ATP_c Night ⇌ 10-Formyltetrahydrofolate Night + ADP_c Night + Orthophosphate_c Night in the cytosol  Night. formate--tetrahydrofolate ligase / 10-formyltetrahydrofolate synthetase (THFS), no gene assigned.
- 10-Formyltetrahydrofolate Night + H2O_c Night ⇌ Formate Night + Tetrahydrofolate Night in the cytosol  Night. formyltetrahydrofolate deformylase, putative, no gene assigned.
- GTP Night + 3 H2O_c Night ⇌ Formate Night + 2,5-Diamino-6-hydroxy-4-(5'-phosphoribosylamino)pyrimidine Night + Pyrophosphate_c Night in the cytosol  Night. riboflavin biosynthesis protein, putative, no gene assigned.
- 2,5-Diamino-6-hydroxy-4-(5'-phosphoribosylamino)pyrimidine Night + H2O_c Night ⇌ 5-Amino-6-(5'-phosphoribosylamino)uracil Night + NH3_c Night in the cytosol  Night. cytidine/deoxycytidylate deaminase family protein, no gene assigned.
- 5-Amino-6-(5'-phosphoribosylamino)uracil Night + NADPH Night + H+_c Night ⇌ 5-Amino-6-(5'-phosphoribitylamino)uracil Night + NADP+ Night in the cytosol  Night. cytidine/deoxycytidylate deaminase family protein, no gene assigned.
- Acetaldehyde Night + NADP+ Night + H2O_c Night ⇌ Acetate_c Night + NADPH Night + H+_c Night in the cytosol  Night. aldehyde dehydrogenase (ALDH2), no gene assigned.
- ATP_c Night + Acetate_c Night + CoA_c Night ⇌ AMP_c Night + Pyrophosphate_c Night + Acetyl-CoA Night in the cytosol  Night. acetyl-CoA synthetase (acetate-CoA ligase), putative, no gene assigned.
- Acetyl adenylate Night + CoA_c Night ⇌ AMP_c Night + Acetyl-CoA Night in the cytosol  Night. acetyl-CoA synthetase (acetate-CoA ligase), putative, no gene assigned.
- ATP_c Night + GTP Night ⇌ Guanosine 3'-diphosphate 5'-triphosphate Night + AMP_c Night in the cytosol  Night. RelA/SpoT protein, putative (RSH1), no gene assigned.
- ATP_c Night + L-Aspartate_c Night + L-Glutamine_c Night + H2O_c Night ⇌ AMP_c Night + Pyrophosphate_c Night + L-Asparagine Night + L-Glutamate_c Night in the cytosol  Night. asparagine synthetase 1 [glutamine-hydrolyzing] / glutamine-dependent asparagine synthetase 1 (ASN1), no gene assigned.
- Thiamin Night + ATP_c Night ⇌ AMP_c Night + Thiamin diphosphate_c Night in the cytosol  Night. thiamin pyrophosphokinase, putative, no gene assigned.
- Propinol adenylate Night + CoA_c Night ⇌ AMP_c Night + Propanoyl-CoA Night in the cytosol  Night. acetyl-CoA synthetase (acetate-CoA ligase), putative, no gene assigned.
- N6-(1,2-Dicarboxyethyl)-AMP Night ⇌ Fumarate Night + AMP_c Night in the cytosol  Night. adenylosuccinate lyase, putative / adenylosuccinase, putative, no gene assigned.
- ATP_c Night + Xanthosine 5'-phosphate Night + NH3_c Night ⇌ AMP_c Night + Pyrophosphate_c Night + GMP Night in the cytosol  Night. GMP synthase [glutamine-hydrolyzing], putative / glutamine amidotransferase, putative, no gene assigned.
- ATP_c Night + Xanthosine 5'-phosphate Night + L-Glutamine_c Night + H2O_c Night ⇌ AMP_c Night + Pyrophosphate_c Night + GMP Night + L-Glutamate_c Night in the cytosol  Night. GMP synthase [glutamine-hydrolyzing], putative / glutamine amidotransferase, putative, no gene assigned.
- ATP_c Night + 4-Coumarate Night + CoA_c Night ⇌ AMP_c Night + Pyrophosphate_c Night + p-Coumaroyl-CoA Night in the cytosol  Night. 4-coumarate--CoA ligase 1 / 4-coumaroyl-CoA synthase 1 (4CL1), no gene assigned.
- 3,4-Dihydroxy-trans-cinnamate Night + ATP_c Night + CoA_c Night ⇌ AMP_c Night + Pyrophosphate_c Night + Caffeoyl-CoA Night in the cytosol  Night. 4-coumarate--CoA ligase 1 / 4-coumaroyl-CoA synthase 1 (4CL1), no gene assigned.
- ATP_c Night + L-Citrulline_c Night + L-Aspartate_c Night ⇌ AMP_c Night + Pyrophosphate_c Night + N-(L-Arginino)succinate Night in the cytosol  Night. arginosuccinate synthase family, no gene assigned.
- Ferulate Night + ATP_c Night + CoA_c Night ⇌ AMP_c Night + Pyrophosphate_c Night + Feruloyl-CoA Night in the cytosol  Night. 4-coumarate--CoA ligase 1 / 4-coumaroyl-CoA synthase 1 (4CL1), no gene assigned.
- Sinapate Night + ATP_c Night + CoA_c Night ⇌ Sinapoyl-CoA Night + AMP_c Night + Pyrophosphate_c Night in the cytosol  Night. 4-coumarate--CoA ligase 1 / 4-coumaroyl-CoA synthase 1 (4CL1), no gene assigned.
- ATP_c Night + trans-Cinnamate Night + CoA_c Night ⇌ Cinnamoyl-CoA Night + AMP_c Night + Pyrophosphate_c Night in the cytosol  Night. 4-coumarate--CoA ligase 1 / 4-coumaroyl-CoA synthase 1 (4CL1), no gene assigned.
- (R)-Pantoate Night + ATP_c Night + beta-Alanine Night ⇌ Pantothenate Night + AMP_c Night + Pyrophosphate_c Night in the cytosol  Night. pantoate-beta-alanine ligase, no gene assigned.
- tRNA(Tyr) Night + ATP_c Night + L-Tyrosine Night ⇌ L-Tyrosyl-tRNA(Tyr) Night + AMP_c Night + Pyrophosphate_c Night in the cytosol  Night. tRNA synthetase class I (W and Y) family protein, no gene assigned.
- tRNA(Ala) Night + ATP_c Night + L-Alanine_c Night ⇌ L-Alanyl-tRNA Night + AMP_c Night + Pyrophosphate_c Night in the cytosol  Night. aminoacyl-tRNA synthetase family protein, no gene assigned.
- tRNA(Arg) Night + ATP_c Night + L-Arginine Night ⇌ L-Arginyl-tRNA(Arg) Night + AMP_c Night + Pyrophosphate_c Night in the cytosol  Night. arginyl-tRNA synthetase, putative / arginine--tRNA ligase, putative, no gene assigned.
- tRNA(Asn) Night + ATP_c Night + L-Aspartate_c Night ⇌ L-Aspartyl-tRNA(Asn) Night + AMP_c Night + Pyrophosphate_c Night in the cytosol  Night. aspartyl-tRNA synthetase, putative / aspartate--tRNA ligase, putative, no gene assigned.
- ATP_c Night + L-Asparagine Night + tRNA(Asn) Night ⇌ L-Asparaginyl-tRNA(Asn) Night + AMP_c Night + Pyrophosphate_c Night in the cytosol  Night. asparaginyl-tRNA synthetase, cytoplasmic, putative / asparagine-tRNA ligase, putative, no gene assigned.
- tRNA(Cys) Night + ATP_c Night + L-Cysteine Night ⇌ L-Cysteinyl-tRNA(Cys) Night + AMP_c Night + Pyrophosphate_c Night in the cytosol  Night. tRNA synthetase class I (C) family protein, no gene assigned.
- tRNA(Gln) Night + ATP_c Night + L-Glutamate_c Night ⇌ L-Glutamyl-tRNA(Gln) Night + AMP_c Night + Pyrophosphate_c Night in the cytosol  Night. glutamate-tRNA ligase (glutamyl-tRNA synthetase) (GluRS), putative, no gene assigned.
- ATP_c Night + L-Glutamine_c Night + tRNA(Gln) Night ⇌ Glutaminyl-tRNA Night + AMP_c Night + Pyrophosphate_c Night in the cytosol  Night. glutamine-tRNA ligase, putative / glutaminyl-tRNA synthetase, putative / GlnRS, putative, no gene assigned.
- tRNA(Gly) Night + ATP_c Night + Glycine_c Night ⇌ Glycyl-tRNA(Gly) Night + AMP_c Night + Pyrophosphate_c Night in the cytosol  Night. tRNA synthetase class II (G, H, P and S) family protein, no gene assigned.
- tRNA(His) Night + ATP_c Night + L-Histidine Night ⇌ L-Histidyl-tRNA(His) Night + AMP_c Night + Pyrophosphate_c Night in the cytosol  Night. histidyl-tRNA synthetase, putative / histidine--tRNA ligase, putative, no gene assigned.
- tRNA(Ile) Night + ATP_c Night + L-Isoleucine Night ⇌ L-Isoleucyl-tRNA(Ile) Night + AMP_c Night + Pyrophosphate_c Night in the cytosol  Night. isoleucyl-tRNA synthetase, putative / isoleucine--tRNA ligase, putative, no gene assigned.
- tRNA(Leu) Night + ATP_c Night + L-Leucine Night ⇌ L-Leucyl-tRNA Night + AMP_c Night + Pyrophosphate_c Night in the cytosol  Night. tRNA synthetase class I (I, L, M and V) family protein, no gene assigned.
- tRNA(Lys) Night + ATP_c Night + L-Lysine Night ⇌ L-Lysyl-tRNA Night + AMP_c Night + Pyrophosphate_c Night in the cytosol  Night. lysyl-tRNA synthetase, putative / lysine--tRNA ligase, putative, no gene assigned.
- tRNA(Met) Night + ATP_c Night + L-Methionine Night ⇌ L-Methionyl-tRNA Night + AMP_c Night + Pyrophosphate_c Night in the cytosol  Night. methionyl-tRNA synthetase / methionine--tRNA ligase / MetRS (cpMetRS), no gene assigned.
- tRNA(Phe) Night + ATP_c Night + L-Phenylalanine Night ⇌ L-Phenylalanyl-tRNA(Phe) Night + AMP_c Night + Pyrophosphate_c Night in the cytosol  Night. tRNA synthetase beta subunit family protein, no gene assigned.
- tRNA(Pro) Night + ATP_c Night + L-Proline Night ⇌ L-Prolyl-tRNA(Pro) Night + AMP_c Night + Pyrophosphate_c Night in the cytosol  Night. tRNA synthetase class II (G, H, P and S) family protein, no gene assigned.
- tRNA(Ser) Night + ATP_c Night + L-Serine_c Night ⇌ L-Seryl-tRNA(Ser) Night + AMP_c Night + Pyrophosphate_c Night in the cytosol  Night. seryl-tRNA synthetase, putative / serine--tRNA ligase, putative, no gene assigned.
- tRNA(Thr) Night + ATP_c Night + L-Threonine Night ⇌ L-Threonyl-tRNA(Thr) Night + AMP_c Night + Pyrophosphate_c Night in the cytosol  Night. threonyl-tRNA synthetase, no gene assigned.
- tRNA(Trp) Night + ATP_c Night + L-Tryptophan Night ⇌ L-Tryptophanyl-tRNA(Trp) Night + AMP_c Night + Pyrophosphate_c Night in the cytosol  Night. tRNA synthetase class I (W and Y) family protein, no gene assigned.
- tRNA(Val) Night + ATP_c Night + L-Valine Night ⇌ L-Valyl-tRNA(Val) Night + AMP_c Night + Pyrophosphate_c Night in the cytosol  Night. valyl-tRNA synthetase / valine--tRNA ligase (VALRS), no gene assigned.
- ATP_c Night + Selenomethionine Night + tRNA(Met) Night ⇌ Selenomethionyl-tRNA(Met) Night + AMP_c Night + Pyrophosphate_c Night in the cytosol  Night. methionyl-tRNA synthetase / methionine--tRNA ligase / MetRS (cpMetRS), no gene assigned.
- tRNA(Asp) Night + L-Aspartate_c Night + ATP_c Night ⇌ L-Aspartyl-tRNA(Asp) Night + Pyrophosphate_c Night + AMP_c Night in the cytosol  Night. aspartyl-tRNA synthetase, putative / aspartate--tRNA ligase, putative, no gene assigned.
- tRNA(Glu) Night + L-Glutamate_c Night + ATP_c Night ⇌ L-Glutamyl-tRNA(Glu) Night + Pyrophosphate_c Night + AMP_c Night in the cytosol  Night. glutamate-tRNA ligase (glutamyl-tRNA synthetase) (GluRS), putative, no gene assigned.
- ADP-glucose Night + H2O_c Night ⇌ AMP_c Night + D-Glucose 1-phosphate Night in the cytosol  Night. ADP-sugar diphosphatase, no gene assigned.
- D-Glucose 1-phosphate Night + UTP Night ⇌ Pyrophosphate_c Night + UDP-glucose Night in the cytosol  Night. UDP-glucose pyrophosphorylase, no gene assigned.
- N-Acetyl-D-glucosamine 1-phosphate Night + UTP Night ⇌ UDP-N-acetyl-D-glucosamine Night + Pyrophosphate_c Night in the cytosol  Night. UTP--glucose-1-phosphate uridylyltransferase family protein, no gene assigned.
- alpha-D-Galactose 1-phosphate Night + UTP Night ⇌ Pyrophosphate_c Night + UDP-D-galactose Night in the cytosol  Night. galactose-1-phosphate uridyl transferase-related protein, no gene assigned.
- 2 trans,trans-Farnesyl diphosphate Night ⇌ Presqualene diphosphate Night + Pyrophosphate_c Night + H+_c Night in the cytosol  Night. farnesyl-diphosphate farnesyltransferase 1 / squalene synthase 1 (SQS1), no gene assigned.
- UDP-glucose Night + H2O_c Night + 2 NAD+ Night ⇌ UDP-glucuronate Night + 2 NADH Night + H+_c Night in the cytosol  Night. UDP-glucose 6-dehydrogenase, putative, no gene assigned.
- Protoporphyrin Night + Fe2+ Night ⇌ Heme Night + 2 H+_c Night in the cytosol  Night. ferrochelatase II, no gene assigned.
- (S)-Malate_c Night + NAD+ Night ⇌ Oxaloacetate_c Night + NADH Night + H+_c Night in the cytosol  Night. malate dehydrogenase, cytosolic, putative, no gene assigned.
- Primary alcohol Night + NAD+ Night ⇌ Aldehyde Night + NADH Night + H+_c Night in the cytosol  Night. alcohol dehydrogenase, putative, no gene assigned.
- Fatty acid Night + NADH Night ⇌ Aldehyde Night + NAD+ Night + H2O_c Night in the cytosol  Night. aldehyde dehydrogenase, mitochondrial (ALDH3), no gene assigned.
- Cyanohydrin Night ⇌ Cyanide Night + Aldehyde Night in the cytosol  Night. (R)-mandelonitrile lyase, putative / (R)-oxynitrilase, putative, no gene assigned.
- Cyanohydrin Night ⇌ Ketone Night + Cyanide Night in the cytosol  Night. (R)-mandelonitrile lyase, putative / (R)-oxynitrilase, putative, no gene assigned.
- alpha,alpha-Trehalose Night + H2O_c Night ⇌ 2 D-Glucose Night in the cytosol  Night. glycosyl hydrolase family protein 37 / trehalase, putative, no gene assigned.
- H2O_c Night ⇌ D-Glucose Night in the cytosol  Night. glycosyl hydrolase family 17 protein, no gene assigned.
- Sucrose_c Night + H2O_c Night ⇌ D-Fructose Night + D-Glucose Night in the cytosol  Night. alpha-xylosidase, putative, no gene assigned.
- UDP-glucose Night + D-Fructose Night ⇌ UDP Night + Sucrose_c Night in the cytosol  Night. sucrose synthase, putative / sucrose-UDP glucosyltransferase, putative, no gene assigned.
- Sucrose_c Night + H2O_c Night ⇌ beta-D-Fructose Night + alpha-D-Glucose_c Night in the cytosol  Night. beta-fructosidase (BFRUCT4) / beta-fructofuranosidase / invertase, vacuolar, no gene assigned.
- Maltose_c Night + H2O_c Night ⇌ 2 alpha-D-Glucose_c Night in the cytosol  Night. glycosyl hydrolase family 31, located in endomembrane system, no gene assigned.
- alpha-D-Glucose_c Night ⇌ beta-D-Glucose Night in the cytosol  Night. aldose 1-epimerase family protein, no gene assigned.
- Cellobiose Night + H2O_c Night ⇌ 2 beta-D-Glucose Night in the cytosol  Night. glycosyl hydrolase family 3 protein, no gene assigned.
- ATP_c Night + beta-D-Glucose Night ⇌ beta-D-Glucose 6-phosphate Night + ADP_c Night in the cytosol  Night. hexokinase, putative, no gene assigned.
- D-Ribose Night + ATP_c Night ⇌ ADP_c Night + D-Ribose 5-phosphate Night in the cytosol  Night. pfkB-type carbohydrate kinase family protein, no gene assigned.
- D-Galactose Night + ATP_c Night ⇌ ADP_c Night + alpha-D-Galactose 1-phosphate Night in the cytosol  Night. galactokinase (GAL1), no gene assigned.
- (R)-5-Diphosphomevalonate Night + ATP_c Night ⇌ Isopentenyl diphosphate Night + ADP_c Night + Orthophosphate_c Night + CO2_c Night in the cytosol  Night. mevalonate diphosphate decarboxylase (MVD1), no gene assigned.
- dADP Night + ATP_c Night ⇌ dATP Night + ADP_c Night in the cytosol  Night. nucleoside diphosphate kinase 1 (NDK1), no gene assigned.
- D-Mannose Night + ATP_c Night ⇌ D-Mannose 6-phosphate Night + ADP_c Night in the cytosol  Night. hexokinase, putative, no gene assigned.
- Ceramide 1-phosphate Night + ADP_c Night ⇌ N-Acylsphingosine Night + ATP_c Night in the cytosol  Night. putative ceramide kinase, no gene assigned.
- ATP_c Night + D-Glucose 1-phosphate Night ⇌ ADP-glucose Night + Pyrophosphate_c Night in the cytosol  Night. glucose-1-phosphate adenylyltransferase, putative / ADP-glucose pyrophosphorylase, putative (APS2), no gene assigned.
- N-(5-Phospho-D-ribosyl)anthranilate Night + Pyrophosphate_c Night ⇌ Anthranilate Night + 5-Phospho-alpha-D-ribose 1-diphosphate Night in the cytosol  Night. anthranilate phosphoribosyltransferase, no gene assigned.
- IMP Night + Pyrophosphate_c Night ⇌ Hypoxanthine Night + 5-Phospho-alpha-D-ribose 1-diphosphate Night in the cytosol  Night. phosphoribosyltransferase family protein, no gene assigned.
- GMP Night + Pyrophosphate_c Night ⇌ Guanine Night + 5-Phospho-alpha-D-ribose 1-diphosphate Night in the cytosol  Night. adenine phosphoribosyltransferase 1 (APT1), no gene assigned.
- Orotidine 5'-phosphate Night + Pyrophosphate_c Night ⇌ Orotate Night + 5-Phospho-alpha-D-ribose 1-diphosphate Night in the cytosol  Night. uridine 5'-monophosphate synthase / UMP synthase (PYRE-F) (UMPS), no gene assigned.
- Xanthosine 5'-phosphate Night + Pyrophosphate_c Night ⇌ Xanthine Night + 5-Phospho-alpha-D-ribose 1-diphosphate Night in the cytosol  Night. phosphoribosyltransferase family protein, no gene assigned.
- Pyridine-2,3-dicarboxylate Night + 5-Phospho-alpha-D-ribose 1-diphosphate Night ⇌ Nicotinate D-ribonucleotide Night + Pyrophosphate_c Night + CO2_c Night in the cytosol  Night. quinolinate phosphoribosyl transferase family protein, no gene assigned.
- 2 Pyruvate_c Night ⇌ 2-Acetolactate Night + CO2_c Night in the cytosol  Night. acetolactate synthase, chloroplast / acetohydroxy-acid synthase (ALS), no gene assigned.
- 2-(alpha-Hydroxyethyl)thiamine diphosphate Night + Pyruvate_c Night ⇌ 2-Acetolactate Night + Thiamin diphosphate_c Night in the cytosol  Night. acetolactate synthase, chloroplast / acetohydroxy-acid synthase (ALS), no gene assigned.
- 2-Acetolactate Night + NADPH Night + H+_c Night ⇌ 2,3-Dihydroxy-3-methylbutanoate Night + NADP+ Night in the cytosol  Night. ketol-acid reductoisomerase, no gene assigned.
- 2,3-Dihydroxy-3-methylbutanoate Night ⇌ 3-Methyl-2-oxobutanoic acid Night + H2O_c Night in the cytosol  Night. dehydratase family, no gene assigned.
- Acetyl-CoA Night + 3-Methyl-2-oxobutanoic acid Night + H2O_c Night ⇌ (2S)-2-Isopropylmalate Night + CoA_c Night in the cytosol  Night. 2-isopropylmalate synthase, putative, no gene assigned.
- 2 Acetyl-CoA Night ⇌ Acetoacetyl-CoA Night + CoA_c Night in the cytosol  Night. acetyl-CoA C-acyltransferase, putative / 3-ketoacyl-CoA thiolase, putative, no gene assigned.
- (S)-3-Hydroxybutanoyl-CoA Night + NADP+ Night ⇌ Acetoacetyl-CoA Night + NADPH Night + H+_c Night in the cytosol  Night. 3-hydroxybutyryl-CoA dehydrogenase, putative, no gene assigned.
- (S)-3-Hydroxy-3-methylglutaryl-CoA Night + CoA_c Night ⇌ Acetyl-CoA Night + H2O_c Night + Acetoacetyl-CoA Night in the cytosol  Night. hydroxymethylglutaryl-CoA synthase / HMG-CoA synthase / 3-hydroxy-3-methylglutaryl coenzyme A synthase, no gene assigned.
- Malonyl-CoA Night ⇌ Acetyl-CoA Night + CO2_c Night in the cytosol  Night. malonyl-CoA decarboxylase family protein, no gene assigned.
- Acetyl-CoA Night + L-Glutamate_c Night ⇌ N-Acetyl-L-glutamate Night + CoA_c Night in the cytosol  Night. arginine biosynthesis protein ArgJ family, no gene assigned.
- L-Serine_c Night + Acetyl-CoA Night ⇌ O-Acetyl-L-serine Night + CoA_c Night in the cytosol  Night. serine O-acetyltransferase, putative, no gene assigned.
- 3-Oxopropanoate Night + CoA_c Night + NAD+ Night ⇌ Acetyl-CoA Night + CO2_c Night + NADH Night + H+_c Night in the cytosol  Night. methylmalonate-semialdehyde dehydrogenase, putative, no gene assigned.
- 3-Oxoadipyl-CoA Night + CoA_c Night ⇌ Succinyl-CoA Night + Acetyl-CoA Night in the cytosol  Night. acetyl-CoA C-acyltransferase, putative / 3-ketoacyl-CoA thiolase, putative, no gene assigned.
- 2-Methylacetoacetyl-CoA Night + CoA_c Night ⇌ Propanoyl-CoA Night + Acetyl-CoA Night in the cytosol  Night. acetyl-CoA C-acyltransferase, putative / 3-ketoacyl-CoA thiolase, putative, no gene assigned.
- (S)-3-Hydroxy-3-methylglutaryl-CoA Night ⇌ Acetoacetate Night + Acetyl-CoA Night in the cytosol  Night. hydroxymethylglutaryl-CoA lyase, putative / 3-hydroxy-3-methylglutarate-CoA lyase, putative / HMG-CoA lyase, putative, no gene assigned.
- Acetoacetate Night + Fumarate Night ⇌ 4-Fumarylacetoacetate Night + H2O_c Night in the cytosol  Night. fumarylacetoacetase, putative, no gene assigned.
- Chitobiose Night + H2O_c Night ⇌ 2 N-Acetyl-D-glucosamine Night in the cytosol  Night. glycosyl hydrolase family 20 protein, no gene assigned.
- H2O_c Night ⇌ N-Acetyl-D-glucosamine Night in the cytosol  Night. basic endochitinase, no gene assigned.
- 2 5-Aminolevulinate Night ⇌ Porphobilinogen Night + 2 H2O_c Night in the cytosol  Night. porphobilinogen synthase, putative / delta-aminolevulinic acid dehydratase, putative, no gene assigned.
- Oxygen_c Night + 2 Ascorbate_c Night ⇌ 2 L-Dehydroascorbate_c Night + 2 H2O_c Night in the cytosol  Night. multi-copper oxidase type I family protein, no gene assigned.
- 4 Porphobilinogen Night + H2O_c Night ⇌ Hydroxymethylbilane Night + 4 NH3_c Night in the cytosol  Night. hydroxymethylbilane synthase (porphobilinogen deaminase, chloroplast) (pre-uroporphyrinogen synthase), no gene assigned.
- Urea Night + H2O_c Night ⇌ CO2_c Night + 2 NH3_c Night in the cytosol  Night. urease, putative / urea amidohydrolase, putative, no gene assigned.
- Thiamin diphosphate_c Night + Pyruvate_c Night ⇌ 2-(alpha-Hydroxyethyl)thiamine diphosphate Night + CO2_c Night in the cytosol  Night. pyruvate dehydrogenase E1 component alpha subunit, chloroplast, no gene assigned.
- 2-(alpha-Hydroxyethyl)thiamine diphosphate Night ⇌ Acetaldehyde Night + Thiamin diphosphate_c Night in the cytosol  Night. pyruvate decarboxylase, putative, no gene assigned.
- Acetaldehyde Night + NAD+ Night + H2O_c Night ⇌ Acetate_c Night + NADH Night + H+_c Night in the cytosol  Night. aldehyde dehydrogenase, putative / antiquitin, putative, no gene assigned.
- N-Acetylornithine Night + H2O_c Night ⇌ Acetate_c Night + L-Ornithine_c Night in the cytosol  Night. aminoacylase, putative / N-acyl-L-amino-acid amidohydrolase, putative, no gene assigned.
- O-Acetyl-L-serine Night + Hydrogen sulfide_c Night ⇌ L-Cysteine Night + Acetate_c Night in the cytosol  Night. pyridoxal-5'-phosphate-dependent enzyme, beta family protein, no gene assigned.
- O-Acetyl-L-homoserine Night + Hydrogen sulfide_c Night ⇌ L-Homocysteine Night + Acetate_c Night in the cytosol  Night. cystathionine gamma-synthase, chloroplast / O-succinylhomoserine (Thiol)-lyase (CGS), no gene assigned.
- Thiosulfate Night + O-Acetyl-L-homoserine Night + Thioredoxin Night + H+_c Night ⇌ L-Homocysteine Night + Sulfite Night + Oxidized thioredoxin Night + Acetate_c Night in the cytosol  Night. cystathionine gamma-synthase, chloroplast / O-succinylhomoserine (Thiol)-lyase (CGS), no gene assigned.
- O-Acetyl-L-serine Night + Thiosulfate Night ⇌ S-Sulfo-L-cysteine Night + Acetate_c Night in the cytosol  Night. pyridoxal-5'-phosphate-dependent enzyme, beta family protein, no gene assigned.
- O-Acetyl-L-homoserine Night + L-Cysteine Night ⇌ L-Cystathionine Night + Acetate_c Night in the cytosol  Night. cystathionine gamma-synthase, chloroplast / O-succinylhomoserine (Thiol)-lyase (CGS), no gene assigned.
- O-Acetyl-L-serine Night + Selenide Night ⇌ Selenocysteine Night + Acetate_c Night in the cytosol  Night. pyridoxal-5'-phosphate-dependent enzyme, beta family protein, no gene assigned.
- O-Acetyl-L-serine Night + Thiosulfate Night + Thioredoxin Night + H+_c Night ⇌ L-Cysteine Night + Sulfite Night + Oxidized thioredoxin Night + Acetate_c Night in the cytosol  Night. pyridoxal-5'-phosphate-dependent enzyme, beta family protein, no gene assigned.
- O-Acetylhomoserine Night + Selenocysteine Night ⇌ Selenocystathionine Night + Acetate_c Night in the cytosol  Night. cystathionine gamma-synthase, chloroplast / O-succinylhomoserine (Thiol)-lyase (CGS), no gene assigned.
- Selenocystathionine Night + H2O_c Night ⇌ Selenohomocysteine Night + NH3_c Night + Pyruvate_c Night in the cytosol  Night. cystathionine beta-lyase, chloroplast / beta-cystathionase / cysteine lyase (CBL), no gene assigned.
- L-Asparagine Night + H2O_c Night ⇌ L-Aspartate_c Night + NH3_c Night in the cytosol  Night. asparaginase, no gene assigned.
- L-Aspartate_c Night + 2-Oxoglutarate_c Night ⇌ Oxaloacetate_c Night + L-Glutamate_c Night in the cytosol  Night. aspartate aminotransferase, cytoplasmic isozyme 2 / transaminase A (ASP4), no gene assigned.
- L-Alanine_c Night + 2-Oxoglutarate_c Night ⇌ Pyruvate_c Night + L-Glutamate_c Night in the cytosol  Night. alanine aminotransferase, putative, no gene assigned.
- L-Glutamate_c Night ⇌ 4-Aminobutanoate Night + CO2_c Night in the cytosol  Night. glutamate decarboxylase 2 (GAD 2), no gene assigned.
- 4-Aminobutanal Night + NADP+ Night + H2O_c Night ⇌ 4-Aminobutanoate Night + NADPH Night in the cytosol  Night. aldehyde dehydrogenase, mitochondrial (ALDH3), no gene assigned.
- 5,10-Methylenetetrahydrofolate Night + NADP+ Night ⇌ 5,10-Methenyltetrahydrofolate Night + NADPH Night + H+_c Night in the cytosol  Night. tetrahydrofolate dehydrogenase/cyclohydrolase, putative, no gene assigned.
- 5,10-Methenyltetrahydrofolate Night + H2O_c Night ⇌ 10-Formyltetrahydrofolate Night + H+_c Night in the cytosol  Night. formate--tetrahydrofolate ligase / 10-formyltetrahydrofolate synthetase (THFS), no gene assigned.
- L-Methionyl-tRNA Night + 10-Formyltetrahydrofolate Night ⇌ N-Formylmethionyl-tRNA Night + Tetrahydrofolate Night in the cytosol  Night. formyltransferase, putative, no gene assigned.
- Dihydrofolate Night + NADH Night + H+_c Night ⇌ Tetrahydrofolate Night + NAD+ Night in the cytosol  Night. bifunctional dihydrofolate reductase-thymidylate synthase 1 / DHFR-TS (THY-1), no gene assigned.
- (S)-Lactate Night + NAD+ Night ⇌ Pyruvate_c Night + NADH Night + H+_c Night in the cytosol  Night. L-lactate dehydrogenase, putative, no gene assigned.
- Succinate semialdehyde Night + NAD+ Night + H2O_c Night ⇌ Succinate_c Night + NADH Night + H+_c Night in the cytosol  Night. succinate-semialdehyde dehydrogenase (SSADH1), no gene assigned.
- Ethanol Night + NAD+ Night ⇌ Acetaldehyde Night + NADH Night + H+_c Night in the cytosol  Night. alcohol dehydrogenase, putative, no gene assigned.
- Acetaldehyde Night + Pyruvate_c Night ⇌ 4-Hydroxy-2-oxopentanoate Night in the cytosol  Night. threonine aldolase family protein, no gene assigned.
- (Z)-5-Oxohex-2-enedioate Night + H2O_c Night ⇌ 4-Hydroxy-2-oxopentanoate Night + CO2_c Night in the cytosol  Night. 2,3-biphosphoglycerate-independent phosphoglycerate mutase family protein / phosphoglyceromutase family protein, no gene assigned.
- 2 6-Hydroxynicotinate Night + Oxygen_c Night ⇌ 2 2,5-Dihydroxypyridine Night + 2 CO2_c Night in the cytosol  Night. omega-3 fatty acid desaturase, chloroplast (FAD7) (FADD), no gene assigned.
- S-Adenosyl-L-methionine Night ⇌ S-Adenosylmethioninamine Night + CO2_c Night in the cytosol  Night. adenosylmethionine decarboxylase family protein, no gene assigned.
- 2-Hydroxyethylenedicarboxylate Night ⇌ Pyruvate_c Night + CO2_c Night in the cytosol  Night. 2,3-biphosphoglycerate-independent phosphoglycerate mutase family protein / phosphoglyceromutase family protein, no gene assigned.
- Orthophosphate_c Night + Oxaloacetate_c Night ⇌ H2O_c Night + Phosphoenolpyruvate_c Night + CO2_c Night in the cytosol  Night. phosphoenolpyruvate carboxylase, putative / PEP carboxylase, putative (PPC1), no gene assigned.
- meso-2,6-Diaminoheptanedioate Night ⇌ L-Lysine Night + CO2_c Night in the cytosol  Night. diaminopimelate decarboxylase, putative / DAP carboxylase, putative, no gene assigned.
- L-Aspartate_c Night ⇌ beta-Alanine Night + CO2_c Night in the cytosol  Night. glutamate decarboxylase 2 (GAD 2), no gene assigned.
- L-Arginine Night ⇌ Agmatine Night + CO2_c Night in the cytosol  Night. arginine decarboxylase 1 (SPE1) (ARGDC), no gene assigned.
- L-Arogenate Night ⇌ L-Phenylalanine Night + H2O_c Night + CO2_c Night in the cytosol  Night. prephenate dehydratase family protein, no gene assigned.
- L-Tyrosine Night ⇌ Tyramine Night + CO2_c Night in the cytosol  Night. tyrosine decarboxylase, putative, no gene assigned.
- 3-Ureidopropionate Night + H2O_c Night ⇌ beta-Alanine Night + CO2_c Night + NH3_c Night in the cytosol  Night. beta-ureidopropionase, no gene assigned.
- (S)-Methylmalonate semialdehyde Night + CoA_c Night + NAD+ Night ⇌ Propanoyl-CoA Night + CO2_c Night + NADH Night + H+_c Night in the cytosol  Night. methylmalonate-semialdehyde dehydrogenase, putative, no gene assigned.
- Orotidine 5'-phosphate Night ⇌ UMP Night + CO2_c Night in the cytosol  Night. uridine 5'-monophosphate synthase / UMP synthase (PYRE-F) (UMPS), no gene assigned.
- Glycine_c Night + Tetrahydrofolate Night + NAD+ Night ⇌ 5,10-Methylenetetrahydrofolate Night + NH3_c Night + CO2_c Night + NADH Night + H+_c Night in the cytosol  Night. aminomethyltransferase, putative, no gene assigned.
- 5,10-Methylenetetrahydrofolate Night + Glycine_c Night + H2O_c Night ⇌ Tetrahydrofolate Night + L-Serine_c Night in the cytosol  Night. glycine hydroxymethyltransferase, putative / serine hydroxymethyltransferase, putative / serine/threonine aldolase, putative, no gene assigned.
- Palmitoyl-CoA Night + L-Serine_c Night ⇌ 3-Dehydrosphinganine Night + CoA_c Night + CO2_c Night in the cytosol  Night. serine C-palmitoyltransferase, putative, no gene assigned.
- L-Proline Night + 2-Oxoglutarate_c Night + Oxygen_c Night ⇌ trans-4-Hydroxy-L-proline Night + Succinate_c Night + CO2_c Night in the cytosol  Night. oxidoreductase, 2OG-Fe(II) oxygenase family protein, no gene assigned.
- Phenylpyruvate Night + Oxygen_c Night ⇌ 2-Hydroxyphenylacetate Night + CO2_c Night in the cytosol  Night. 4-hydroxyphenylpyruvate dioxygenase (HPD), no gene assigned.
- Prephenate Night ⇌ Phenylpyruvate Night + H2O_c Night + CO2_c Night in the cytosol  Night. prephenate dehydratase family protein, no gene assigned.
- 6-Phospho-D-gluconate Night + NADP+ Night ⇌ D-Ribulose 5-phosphate Night + CO2_c Night + NADPH Night + H+_c Night in the cytosol  Night. 6-phosphogluconate dehydrogenase family protein, no gene assigned.
- p-Coumaroyl-CoA Night + 3 Malonyl-CoA Night ⇌ Isosalipurpol Night + 4 CoA_c Night + 3 CO2_c Night in the cytosol  Night. chalcone and stilbene synthase family protein, no gene assigned.
- L-Cysteate Night ⇌ Taurine Night + CO2_c Night in the cytosol  Night. glutamate decarboxylase 2 (GAD 2), no gene assigned.
- Lipoamide Night + 3-Methyl-2-oxobutanoic acid Night ⇌ S-(2-Methylpropanoyl)-dihydrolipoamide Night + CO2_c Night in the cytosol  Night. 2-oxoisovalerate dehydrogenase, putative / 3-methyl-2-oxobutanoate dehydrogenase, putative / branched-chain alpha-keto acid dehydrogenase E1 alpha subunit, putative, no gene assigned.
- 4-Methyl-2-oxopentanoate Night + Lipoamide Night ⇌ S-(3-Methylbutanoyl)-dihydrolipoamide Night + CO2_c Night in the cytosol  Night. 2-oxoisovalerate dehydrogenase, putative / 3-methyl-2-oxobutanoate dehydrogenase, putative / branched-chain alpha-keto acid dehydrogenase E1 alpha subunit, putative, no gene assigned.
- 2-Oxoadipate Night + CoA_c Night + NAD+ Night ⇌ Glutaryl-CoA Night + CO2_c Night + NADH Night + H+_c Night in the cytosol  Night. 2-oxoglutarate dehydrogenase E1 component, putative / oxoglutarate decarboxylase, putative / alpha-ketoglutaric dehydrogenase, putative, no gene assigned.
- 2-Oxoadipate Night + Lipoamide Night ⇌ S-Glutaryldihydrolipoamide Night + CO2_c Night in the cytosol  Night. 2-oxoglutarate dehydrogenase E1 component, putative / oxoglutarate decarboxylase, putative / alpha-ketoglutaric dehydrogenase, putative, no gene assigned.
- Phosphatidylserine Night ⇌ Phosphatidylethanolamine Night + CO2_c Night in the cytosol  Night. phosphatidylserine decarboxylase, no gene assigned.
- 3,4-Dihydroxy-L-phenylalanine Night ⇌ 4-(2-Aminoethyl)-1,2-benzenediol Night + CO2_c Night in the cytosol  Night. tyrosine decarboxylase, putative, no gene assigned.
- 4-(2-Aminoethyl)-1,2-benzenediol Night + H2O_c Night + Oxygen_c Night ⇌ 3,4-Dihydroxyphenylacetaldehyde Night + NH3_c Night + H2O2 Night in the cytosol  Night. copper amine oxidase, putative, no gene assigned.
- L-Aspartate_c Night + Oxygen_c Night ⇌ Iminoaspartate Night + H2O2 Night in the cytosol  Night. L-aspartate oxidase family, no gene assigned.
- Sulfite Night + Oxygen_c Night + H2O_c Night ⇌ Sulfate_c Night + H2O2 Night in the cytosol  Night. sulfite oxidase, no gene assigned.
- Methanol Night + H2O2 Night ⇌ Formaldehyde Night + 2 H2O_c Night in the cytosol  Night. peroxidase, putative, no gene assigned.
- Sarcosine Night + H2O_c Night + Oxygen_c Night ⇌ Glycine_c Night + Formaldehyde Night + H2O2 Night in the cytosol  Night. sarcosine oxidase family protein, no gene assigned.
- Glyoxylate Night + L-Alanine_c Night ⇌ Pyruvate_c Night + Glycine_c Night in the cytosol  Night. alanine--glyoxylate aminotransferase, putative / beta-alanine-pyruvate aminotransferase, putative / AGT, putative, no gene assigned.
- Cys-Gly Night + H2O_c Night ⇌ L-Cysteine Night + Glycine_c Night in the cytosol  Night. peptidase M1 family protein, no gene assigned.
- 3-Hydroxy-N6,N6,N6-trimethyl-L-lysine Night ⇌ 4-Trimethylammoniobutanal Night + Glycine_c Night in the cytosol  Night. glycine hydroxymethyltransferase, putative / serine hydroxymethyltransferase, putative / serine/threonine aldolase, putative, no gene assigned.
- 4-Hydroxyphenylacetyl-CoA Night + Glycine_c Night ⇌ 4-Hydroxyphenylacetylglycine Night + CoA_c Night in the cytosol  Night. branched chain alpha-keto acid dehydrogenase E2 subunit (din3), no gene assigned.
- Acyl-CoA Night + sn-Glycerol 3-phosphate Night ⇌ 1-Acyl-sn-glycerol 3-phosphate Night + CoA_c Night in the cytosol  Night. glycerol-3-phosphate acyltransferase, chloroplast (ATS1), no gene assigned.
- 1-Acyl-sn-glycerol 3-phosphate Night + Acyl-CoA Night ⇌ Phosphatidate Night + CoA_c Night in the cytosol  Night. phospholipid/glycerol acyltransferase family protein, no gene assigned.
- Acetyl-CoA Night + Acyl-carrier protein Night ⇌ Acetyl-[acyl-carrier protein] Night + CoA_c Night in the cytosol  Night. 3-oxoacyl-[acyl-carrier-protein] synthase III, chloroplast / beta-ketoacyl-ACP synthase III / 3-ketoacyl-acyl carrier protein synthase III (KAS III), no gene assigned.
- Acetyl-[acyl-carrier protein] Night + Malonyl-[acyl-carrier protein] Night ⇌ Acetoacetyl-[acp] Night + CO2_c Night + Acyl-carrier protein Night in the cytosol  Night. 3-oxoacyl-[acyl-carrier-protein] synthase III, chloroplast / beta-ketoacyl-ACP synthase III / 3-ketoacyl-acyl carrier protein synthase III (KAS III), no gene assigned.
- (3R)-3-Hydroxybutanoyl-[acyl-carrier protein] Night + NADP+ Night ⇌ Acetoacetyl-[acp] Night + NADPH Night in the cytosol  Night. 3-oxoacyl-[acyl-carrier protein] reductase, chloroplast / 3-ketoacyl-acyl carrier protein reductase, no gene assigned.
- 5,10-Methylenetetrahydrofolate Night + NADPH Night + H+_c Night ⇌ 5-Methyltetrahydrofolate Night + NADP+ Night in the cytosol  Night. methylenetetrahydrofolate reductase 2 (MTHFR2), no gene assigned.
- 5,10-Methylenetetrahydrofolate Night + FADH2 Night ⇌ 5-Methyltetrahydrofolate Night + FAD Night in the cytosol  Night. methylenetetrahydrofolate reductase 1 (MTHFR1), no gene assigned.
- 5-Methyltetrahydrofolate Night + L-Homocysteine Night ⇌ Tetrahydrofolate Night + L-Methionine Night in the cytosol  Night. 5-Methyltetrahydrofolate:L-homocysteine S-methyltransferase, no gene assigned.